# Pyruvate metabolism - Methanobrevibacter sp. AbM4
KEGG pathway meb00620
Organism: Methanobrevibacter sp. AbM4 (Prokaryotes > Archaea > Methanobacteriota > Methanobrevibacter)
The steps and any description are KEGG's general ones. This genome's genes are matched to them by orthology.
Class: Metabolism > Carbohydrate metabolism

Reactions
Pyruvate <=> Acetyl-CoA. 2 Reduced ferredoxin + Acetyl-CoA + CO2 + 2 H+ <=> 2 Oxidized ferredoxin + Pyruvate + CoA (R01196, EC 1.2.7.1, 1.2.7.11). Catalysed by pyruvate ferredoxin oxidoreductase alpha subunit: porA (Abm4_1434); pyruvate ferredoxin oxidoreductase beta subunit: porB (Abm4_1435); pyruvate ferredoxin oxidoreductase delta subunit: porD (Abm4_1433); pyruvate ferredoxin oxidoreductase gamma subunit: porC (Abm4_1432); 2-oxoglutarate/2-oxoacid ferredoxin oxidoreductase subunit alpha: korA (Abm4_0328); 2-oxoglutarate/2-oxoacid ferredoxin oxidoreductase subunit beta: korB (Abm4_0329).
Enzyme N6-(dihydrolipoyl)lysine <=> Enzyme N6-(lipoyl)lysine. Enzyme N6-(dihydrolipoyl)lysine + NAD+ <=> Enzyme N6-(lipoyl)lysine + NADH + H+ (R07618, EC 1.8.1.4). Catalysed by dihydrolipoyl dehydrogenase: Abm4_0243.
Pyruvate <=> Phosphoenolpyruvate. ATP + Pyruvate + H2O <=> AMP + Phosphoenolpyruvate + Orthophosphate (R00199, EC 2.7.9.2). Catalysed by pyruvate, water dikinase: ppsA (Abm4_1502).
Acetate <=> Acetyl-CoA. ATP + Acetate + CoA <=> ADP + Acetyl-CoA + Orthophosphate (R00229, EC 6.2.1.13). Catalysed by acetate---CoA ligase (ADP-forming): acs (Abm4_1186).
Acetate <=> Acetyl adenylate. ATP + Acetate <=> Diphosphate + Acetyl adenylate (R00316, EC 6.2.1.1). Catalysed by acetyl-CoA synthetase: acsA (Abm4_0958).
Acetyl adenylate <=> Acetyl-CoA. Acetyl adenylate + CoA <=> AMP + Acetyl-CoA (R00236, EC 6.2.1.1). Catalysed by acetyl-CoA synthetase: acsA.
Acetyl-CoA => Acetoacetyl-CoA. 2 Acetyl-CoA <=> CoA + Acetoacetyl-CoA (R00238, EC 2.3.1.9). Catalysed by acetyl-CoA C-acetyltransferase: Abm4_0564.
Acetyl-CoA => (R)-2-Hydroxybutane-1,2,4-tricarboxylate. Acetyl-CoA + H2O + 2-Oxoglutarate <=> (R)-2-Hydroxybutane-1,2,4-tricarboxylate + CoA (R00271, EC 2.3.3.14). Catalysed by methanogen homocitrate synthase: aksA (Abm4_0181).
Pyruvate => Oxaloacetate. ATP + Pyruvate + HCO3- <=> ADP + Orthophosphate + Oxaloacetate (R00344, EC 6.4.1.1). Catalysed by pyruvate carboxylase subunit A: pycA (Abm4_1281); pyruvate carboxylase subunit B: pycB (Abm4_0311).
Acetyl-CoA => alpha-Isopropylmalate. alpha-Isopropylmalate + CoA <=> Acetyl-CoA + 3-Methyl-2-oxobutanoic acid + H2O (R01213, EC 2.3.3.13). Catalysed by 2-isopropylmalate synthase: leuA (Abm4_0030).
(S)-Malate <=> Fumarate. (S)-Malate <=> Fumarate + H2O (R01082, EC 4.2.1.2). Catalysed by fumarate hydratase subunit alpha: fumA2 (Abm4_0418), fumA4 (Abm4_1438); fumarate hydratase subunit beta: fumA1 (Abm4_0326), fumA3 (Abm4_1284).
Acetaldehyde <=> Acetate. Acetaldehyde + NAD+ + H2O <=> Acetate + NADH + H+ (R00710, EC 1.2.1.3). Catalysed by aldehyde dehydrogenase (NAD+): Abm4_1628.
(R)-S-Lactoylglutathione => (R)-Lactate. (R)-S-Lactoylglutathione + H2O <=> Glutathione + (R)-Lactate (R01736, EC 3.1.2.6). Catalysed by hydroxyacylglutathione hydrolase: Abm4_0336.
(S)-Lactaldehyde => (S)-Lactate. (S)-Lactaldehyde + NAD+ + H2O <=> (S)-Lactate + NADH + H+ (R01446, EC 1.2.1.22). Catalysed by lactaldehyde dehydrogenase: cofA (Abm4_0402).
(R)-S-Lactoylglutathione <=> Methylglyoxal. (R)-S-Lactoylglutathione <=> Glutathione + Methylglyoxal (R02530, EC 4.4.1.5). Catalysed by lactoylglutathione lyase: Abm4_0614.

Compounds on the reference map, across all species
Pyruvate; Acetyl-CoA; Acetate; Oxaloacetate; Succinate; Formate; Thiamin diphosphate; Phosphoenolpyruvate; Malonyl-CoA; Acetaldehyde; Fumarate; (S)-Malate; (S)-Lactate; Acetyl phosphate; (R)-Lactate; Acetoacetyl-CoA; (S)-Lactaldehyde; Ethanol; Methylglyoxal; (R)-Lactaldehyde; (R)-2-Hydroxybutane-1,2,4-tricarboxylate; (R)-2-Ethylmalate; alpha-Isopropylmalate; Acetylenedicarboxylate; (R)-S-Lactoylglutathione; 2-Hydroxyethylenedicarboxylate; 2-(alpha-Hydroxyethyl)thiamine diphosphate; Acetyl adenylate; 2-Propylmalate; Enzyme N6-(lipoyl)lysine; Enzyme N6-(dihydrolipoyl)lysine; [Dihydrolipoyllysine-residue acetyltransferase] S-acetyldihydrolipoyllysine

Modules complete in this genome
Pyruvate oxidation, pyruvate => acetyl-CoA (M00307)

Related pathways
Glycolysis / Gluconeogenesis; Citrate cycle (TCA cycle); Fatty acid biosynthesis; Alanine, aspartate and glutamate metabolism; Glycine, serine and threonine metabolism; Valine, leucine and isoleucine biosynthesis; Lysine biosynthesis; Glyoxylate and dicarboxylate metabolism; Propanoate metabolism; Butanoate metabolism; Nicotinate and nicotinamide metabolism
